BiGGr 300269_12: Folate Metabolism
Organism: Shigella sonnei Ss046 (genome 300269.12)
7 reactions and 8 genes.
The model file names no subsystems; reactions are grouped by the subsystem or pathway that their identifiers have in BiGG, VMH, KEGG or MetaCyc, so a group may be only a fragment of its pathway.

reaction | equation | compartment | EC | gene rule | PMID
GCALDD: Glycolaldehyde dehydrogenase | (Z)-1,2-ethenediol + H2O + NAD(1-) => glycolate + 2 hydron + NADH(2-) | cytosol | 1.2.1.21 | JJOIKOHH_01867 | -
MTHFC_1: methenyltetrahydrofolate cyclohydrolase | H2O + (6R)-5,10-methenyltetrahydrofolate <=> (6R)-10-formyltetrahydrofolate(2-) + hydron | cytosol | 1.5.1.15, 3.5.4.9 | JJOIKOHH_00511 | -
FTHFD: formyltetrahydrofolate deformylase | (6R)-10-formyltetrahydrofolate(2-) + H2O => formate + hydron + (6S)-5,6,7,8-tetrahydrofolate(2-) | cytosol | 3.5.1.10 | JJOIKOHH_02127 | -
FTHFLi: formate-tetrahydrofolate ligase | ATP(4-) + formate + (6S)-5,6,7,8-tetrahydrofolate(2-) => (6R)-10-formyltetrahydrofolate(2-) + ADP(3-) + phosphate | cytosol | 6.3.4.3 | - | -
GLYCL: Glycine Cleavage System | glycine + NAD(1-) + (6S)-5,6,7,8-tetrahydrofolate(2-) => CO2 + (6R)-5,10-methylenetetrahydrofolate(2-) + NADH(2-) + ammonium | cytosol | 1.4.4.2, 1.8.1.4, 2.1.2.10 | JJOIKOHH_03334 and JJOIKOHH_03333 and JJOIKOHH_00127 and JJOIKOHH_03335 | -
MTHFD: methylenetetrahydrofolate dehydrogenase (NADP) | (6R)-5,10-methylenetetrahydrofolate(2-) + NADP(3-) <=> (6R)-5,10-methenyltetrahydrofolate + NADPH(4-) | cytosol | 1.5.1.5 | JJOIKOHH_00511 | -
THFAT: Aminomethyltransferase | H2O + (6R)-5,10-methenyltetrahydrofolate => (6S)-5-formyltetrahydrofolate(2-) + hydron | cytosol | 2.1.2.10 | JJOIKOHH_02880 | -

Genes: JJOIKOHH_02127, JJOIKOHH_03334, JJOIKOHH_03333, JJOIKOHH_00127, JJOIKOHH_03335, JJOIKOHH_00511, JJOIKOHH_01867, JJOIKOHH_02880